A KEGG organism pathway
Organism: Helicobacter heilmannii (Prokaryotes > Bacteria > Campylobacterota > Helicobacter)
Projected from a reference pathway through KEGG orthologs, so not all of it need apply to this organism.

Reaction sequence 1 (genes listed for only part of it)
1) Acetyl-CoA => Malonyl-CoA. ATP + Acetyl-CoA + HCO3- <=> ADP + Orthophosphate + Malonyl-CoA (R00742, EC 6.4.1.2). Catalysed by acetyl-CoA carboxylase, biotin carboxylase subunit: BN341_7120; acetyl-CoA carboxylase biotin carboxyl carrier protein: BN341_7110.
2) Malonyl-CoA => Malonyl-[acyl-carrier protein]. Malonyl-CoA + Acyl-carrier protein <=> CoA + Malonyl-[acyl-carrier protein] (R01626, EC 2.3.1.39). Catalysed by [acyl-carrier-protein] S-malonyltransferase: BN341_2280.
3) From the substrate of step 1: Acetyl-CoA => Acetyl-[acyl-carrier protein]. Reaction R01624. No gene is listed for this step.
4) Acetyl-[acyl-carrier protein] + Malonyl-[acyl-carrier protein] => Acetoacetyl-[acp]. Reaction R04355. No gene is listed for this step.
  Alternative to steps 3-4: Acetyl-CoA + Malonyl-[acyl-carrier protein] => Acetoacetyl-[acp]. Acetyl-CoA + Malonyl-[acyl-carrier protein] <=> Acetoacetyl-[acp] + CoA + CO2 (R10707, EC 2.3.1.180). Catalysed by 3-oxoacyl-[acyl-carrier-protein] synthase III: BN341_4730.

Further reactions
  Acetoacetyl-[acp] => (3R)-3-Hydroxybutanoyl-[acyl-carrier protein]. (3R)-3-Hydroxybutanoyl-[acyl-carrier protein] + NADP+ <=> Acetoacetyl-[acp] + NADPH + H+ (R04533, EC 1.1.1.100). Catalysed by 3-oxoacyl-[acyl-carrier protein] reductase: BN341_6500.
  (3R)-3-Hydroxybutanoyl-[acyl-carrier protein] => But-2-enoyl-[acyl-carrier protein]. (3R)-3-Hydroxybutanoyl-[acyl-carrier protein] <=> But-2-enoyl-[acyl-carrier protein] + H2O (R04428, EC 4.2.1.59). Catalysed by 3-hydroxyacyl-[acyl-carrier-protein] dehydratase: BN341_15130.
  3-Oxohexanoyl-[acp] => (3R)-3-Hydroxyhexanoyl-[acyl-carrier protein]. (3R)-3-Hydroxyhexanoyl-[acyl-carrier protein] + NADP+ <=> 3-Oxohexanoyl-[acp] + NADPH + H+ (R04953, EC 1.1.1.100). Catalysed by 3-oxoacyl-[acyl-carrier protein] reductase: BN341_6500.
  (3R)-3-Hydroxyhexanoyl-[acyl-carrier protein] => trans-Hex-2-enoyl-[acp]. (3R)-3-Hydroxyhexanoyl-[acyl-carrier protein] <=> trans-Hex-2-enoyl-[acp] + H2O (R04954, EC 4.2.1.59). Catalysed by 3-hydroxyacyl-[acyl-carrier-protein] dehydratase: BN341_15130.
  3-Oxooctanoyl-[acp] => (3R)-3-Hydroxyoctanoyl-[acyl-carrier protein]. (3R)-3-Hydroxyoctanoyl-[acyl-carrier protein] + NADP+ <=> 3-Oxooctanoyl-[acp] + NADPH + H+ (R04536, EC 1.1.1.100). Catalysed by 3-oxoacyl-[acyl-carrier protein] reductase: BN341_6500.
  (3R)-3-Hydroxyoctanoyl-[acyl-carrier protein] => trans-Oct-2-enoyl-[acp]. (3R)-3-Hydroxyoctanoyl-[acyl-carrier protein] <=> trans-Oct-2-enoyl-[acp] + H2O (R04537, EC 4.2.1.59). Catalysed by 3-hydroxyacyl-[acyl-carrier-protein] dehydratase: BN341_15130.
  3-Oxodecanoyl-[acp] => (3R)-3-Hydroxydecanoyl-[acyl-carrier protein]. (3R)-3-Hydroxydecanoyl-[acyl-carrier protein] + NADP+ <=> 3-Oxodecanoyl-[acp] + NADPH (R04534, EC 1.1.1.100). Catalysed by 3-oxoacyl-[acyl-carrier protein] reductase: BN341_6500.
  (3R)-3-Hydroxydecanoyl-[acyl-carrier protein] => trans-Dec-2-enoyl-[acp]. (3R)-3-Hydroxydecanoyl-[acyl-carrier protein] <=> trans-Dec-2-enoyl-[acp] + H2O (R04535, EC 4.2.1.59). Catalysed by 3-hydroxyacyl-[acyl-carrier-protein] dehydratase: BN341_15130.
  3-Oxododecanoyl-[acp] => (3R)-3-Hydroxydodecanoyl-[acyl-carrier protein]. (3R)-3-Hydroxydodecanoyl-[acyl-carrier protein] + NADP+ <=> 3-Oxododecanoyl-[acp] + NADPH + H+ (R04964, EC 1.1.1.100). Catalysed by 3-oxoacyl-[acyl-carrier protein] reductase: BN341_6500.
  (3R)-3-Hydroxydodecanoyl-[acyl-carrier protein] => trans-Dodec-2-enoyl-[acp]. (3R)-3-Hydroxydodecanoyl-[acyl-carrier protein] <=> trans-Dodec-2-enoyl-[acp] + H2O (R04965, EC 4.2.1.59). Catalysed by 3-hydroxyacyl-[acyl-carrier-protein] dehydratase: BN341_15130.
  3-Oxotetradecanoyl-[acp] => (3R)-3-Hydroxytetradecanoyl-[acyl-carrier protein]. (3R)-3-Hydroxytetradecanoyl-[acyl-carrier protein] + NADP+ <=> 3-Oxotetradecanoyl-[acp] + NADPH + H+ (R04566, EC 1.1.1.100). Catalysed by 3-oxoacyl-[acyl-carrier protein] reductase: BN341_6500.
  (3R)-3-Hydroxytetradecanoyl-[acyl-carrier protein] => trans-Tetradec-2-enoyl-[acp]. (3R)-3-Hydroxytetradecanoyl-[acyl-carrier protein] <=> trans-Tetradec-2-enoyl-[acp] + H2O (R04568, EC 4.2.1.59). Catalysed by 3-hydroxyacyl-[acyl-carrier-protein] dehydratase: BN341_15130.
  3-Oxohexadecanoyl-[acp] => (3R)-3-Hydroxypalmitoyl-[acyl-carrier protein]. (3R)-3-Hydroxypalmitoyl-[acyl-carrier protein] + NADP+ <=> 3-Oxohexadecanoyl-[acp] + NADPH + H+ (R04543, EC 1.1.1.100). Catalysed by 3-oxoacyl-[acyl-carrier protein] reductase: BN341_6500.
  (3R)-3-Hydroxypalmitoyl-[acyl-carrier protein] => trans-Hexadec-2-enoyl-[acp]. (3R)-3-Hydroxypalmitoyl-[acyl-carrier protein] <=> trans-Hexadec-2-enoyl-[acp] + H2O (R04544, EC 4.2.1.59). Catalysed by 3-hydroxyacyl-[acyl-carrier-protein] dehydratase: BN341_15130.
  3-Oxohexanoyl-CoA <=> Butanoyl-CoA + Acetyl-CoA. Acetyl-CoA + Butanoyl-CoA <=> CoA + 3-Oxohexanoyl-CoA (R01177, EC 2.3.1.9). Catalysed by acetyl-CoA C-acetyltransferase: BN341_16810.
  Acetoacetyl-CoA <=> Acetyl-CoA. 2 Acetyl-CoA <=> CoA + Acetoacetyl-CoA (R00238, EC 2.3.1.9). Catalysed by acetyl-CoA C-acetyltransferase: BN341_16810.
  3-Oxostearoyl-[acp] => (3R)-3-Hydroxyoctadecanoyl-[acyl-carrier protein]. 3-Oxostearoyl-[acp] + NADPH + H+ <=> (3R)-3-Hydroxyoctadecanoyl-[acyl-carrier protein] + NADP+ (R07763, EC 1.1.1.100). Catalysed by 3-oxoacyl-[acyl-carrier protein] reductase: BN341_6500.
  (3R)-3-Hydroxyoctadecanoyl-[acyl-carrier protein] => (2E)-Octadecenoyl-[acp]. (3R)-3-Hydroxyoctadecanoyl-[acyl-carrier protein] <=> (2E)-Octadecenoyl-[acp] + H2O (R07764, EC 2.3.1.-, 4.2.1.-). Catalysed by 3-hydroxyacyl-[acyl-carrier-protein] dehydratase: BN341_15130.

Name of this pathway: Fatty acid metabolism - Helicobacter heilmannii
KEGG pathway hhm01212
Class: Pathway map
